Cardiolipin Biosynthesis CL(14:0/20:2(11Z,14Z)/14:0/22:6(4Z,7Z,10Z,13Z,16Z,19Z)) (SMP0276071)

Organism: Mus musculus
Category: Metabolite Pathway / Metabolic

Summary:
Cardiolipin (CL) is an important component of the inner mitochondrial membrane where it constitutes about 20% of the total lipid composition. It is essential for the optimal function of numerous enzymes that are involved in mitochondrial energy metabolism (Wikipedia). Cardiolipin biosynthesis occurs mainly in the mitochondria, but there also exists an alternative synthesis route for CDP-diacylglycerol that takes place in the endoplasmic reticulum. This second route may supplement this pathway. All membrane-localized enzymes are coloured dark green in the image. First, dihydroxyacetone phosphate (or glycerone phosphate) from glycolysis is used by the cytosolic enzyme glycerol-3-phosphate dehydrogenase [NAD(+)] to synthesize sn-glycerol 3-phosphate. Second, the mitochondrial outer membrane enzyme glycerol-3-phosphate acyltransferase esterifies an acyl-group to the sn-1 position of sn-glycerol 3-phosphate to form 1-acyl-sn-glycerol 3-phosphate (lysophosphatidic acid or LPA). Third, the enzyme 1-acyl-sn-glycerol-3-phosphate acyltransferase converts LPA into phosphatidic acid (PA or 1,2-diacyl-sn-glycerol 3-phosphate) by esterifying an acyl-group to the sn-2 position of the glycerol backbone. PA is then transferred to the inner mitochondrial membrane to continue cardiolipin synthesis. Fourth, magnesium-dependent phosphatidate cytidylyltransferase catalyzes the conversion of PA into CDP-diacylglycerol. Fifth, CDP-diacylglycerol--glycerol-3-phosphate 3-phosphatidyltransferase synthesizes phosphatidylglycerophosphate (PGP). Sixth, phosphatidylglycerophosphatase and protein-tyrosine phosphatase dephosphorylates PGP to form phosphatidylglycerol (PG). Last, cardiolipin synthase catalyzes the synthesis of cardiolipin by transferring a phosphatidyl group from a second CDP-diacylglycerol to PG. It requires a divalent metal cation cofactor.

Proteins:
Glycerol-3-phosphate dehydrogenase [NAD(+)], cytoplasmic (Gpd1, P13707); Glycerol-3-phosphate dehydrogenase [NAD(+)], cytoplasmic (Gpd1, Q5DTS5); 1-Acyl-sn-glycerol-3-phosphate acyltransferase epsilon (Agpat5, Q9D1E8); 1-acyl-sn-glycerol-3-phosphate acyltransferase epsilon (Agpat5, Q8CGN6); Phosphatidate cytidylyltransferase 2 (Cds2, Q99L43); Phosphatidate cytidylyltransferase 2 (Cds2, Q6NSU1); CDP-diacylglycerol--glycerol-3-phosphate 3-phosphatidyltransferase, mitochondrial (Pgs1, Q8BHF7); CDP-diacylglycerol--glycerol-3-phosphate 3-phosphatidyltransferase, mitochondrial (Pgs1, Q8R4R7); Phosphatidylglycerophosphatase and protein-tyrosine phosphatase 1 (Ptpmt1, Q66GT5); Phosphatidylglycerophosphatase and protein-tyrosine phosphatase 1 (Ptpmt1, Q9D622); Glycerol-3-phosphate acyltransferase; Cardiolipin synthase

Genes in the diagram:
Gpam, Crls1

Metabolites:
Coenzyme A; Cytidine monophosphate; Cytidine triphosphate; Dihydroxyacetone phosphate; Eicosadienoyl-CoA; Glycerol 3-phosphate; Hydrogen Ion; LysoPA(14:0/0:0); NAD; NADH; PA(14:0/20:2(11Z,14Z)); PG(16:0/16:0); Phosphate; Pyrophosphate; Tetradecanoyl-CoA ; Water

Reactions among these elements:
1. Dihydroxyacetone phosphate + NADH => Glycerol 3-phosphate + NAD; enzyme: Glycerol-3-phosphate dehydrogenase [NAD(+)], cytoplasmic (Gpd1)
2. Tetradecanoyl-CoA  + Glycerol 3-phosphate => Coenzyme A + LysoPA(14:0/0:0); enzyme: Glycerol-3-phosphate acyltransferase (Gpam), glycerol-3-phosphate acyltransferase
3. LysoPA(14:0/0:0) + Eicosadienoyl-CoA => Coenzyme A + PA(14:0/20:2(11Z,14Z)); enzyme: 1-Acyl-sn-glycerol-3-phosphate acyltransferase epsilon

References:
PMID 3027100, PMID 3755721, PMID 3015943, PMID 1721057, PMID 16682971, PMID 16141072